Path2Models BMID000000140913: Toluene degradation
Organism: Francisella tularensis subsp. tularensis TIGB03
1 reaction and 1 gene.
The model assigns no subsystems; reactions are grouped by the KEGG pathway of their KEGG reaction, so a group may be only a fragment of its pathway. Arrows are two-way because the pipeline did not curate directions.

1. Toluene,NADPH:oxogen oxidoreductase (3-hydroxylating) (MNXR15357_i), EC 1.14.13.-
   H2O + 3-phenylphenol + NADP(+) ⇌ H(+) + dioxygen + NADPH + toluene  (intracellular)
   Genes: FTU_0875